Pathway: Sulfur cycle - Pseudanabaena galeata
KEGG pathway pgx01320
Organism: Pseudanabaena galeata (Prokaryotes > Bacteria > Cyanobacteriota > Pseudanabaena)
The steps and any description are KEGG's general ones. This genome's genes are matched to them by orthology.
Only part of this genome's gene assignments is listed here.
Class: Pathway map

Reactions:
Sulfate => Adenylyl sulfate. ATP + Sulfate <=> Diphosphate + Adenylyl sulfate (R00529, EC 2.7.7.4). Catalysed by sulfate adenylyltransferase: sat (OA858_18185).
Hydrogen sulfide => L-Cysteine. O-Acetyl-L-serine + Hydrogen sulfide <=> L-Cysteine + Acetate (R00897, EC 2.5.1.47). Catalysed by cysteine synthase: cysK (OA858_05535).

Other genes on the map:
sir (OA858_13265): sulfite reductase (ferredoxin) [K00392; EC 1.8.7.1]

Modules complete in this genome:
Cysteine biosynthesis, serine => cysteine (M00021)
